One subsystem of AGORA2 Salmonella enterica subsp enterica serovar Pomona str ATCC 10729, a genome-scale metabolic model of Salmonella enterica subsp enterica serovar Pomona str ATCC 10729, version 2.01: 13 reactions and 21 genes.

1. S-Alkyl-L-cysteine S-oxide alkyl-sulfenate-lyase
   S-Alkyl-L-cysteine S-oxide <-> 2-aminoacrylic acid + Alkyl sulfenate  (cytosol)
   Genes: SEEPO729_RS03395 or WP_000130270.1

2. Adenosine phosphosulfate reductase (Menaquinol), EC 1.8.4.8
   Menaquinol 8 + Phosphoadenosine phosphosulfate -> 2 proton + Menaquinone 8 + adenosine 3,5-bismonophosphate(4-) + Sulfite  (cytosol)
   Genes: 941188.3.1623_12.peg

3. 3-Phosphoadenylylsulfate:triglucosyl-1-O-alkyl-2-O-acylglycerol 6-sulfotransferase
   alpha-D-Glucosyl-1,6-alpha-D-glucosyl-1,6-alpha-D-glucosyl-1,3-1-O- alkyl-2-O-acylglycerol + Phosphoadenosine phosphosulfate <-> 6-Sulfo-alpha-D-glucosyl-1,6-alpha-D-glucosyl-1,6-alpha-D-glucosyl- 1,3-1-O-alkyl-2-O-acylglycerol + proton + adenosine 3,5-bismonophosphate(4-)  (cytosol)
   Genes: WP_000460264.1 or WP_000899640.1

4. sulfite reductase (NADPH2), EC 1.8.1.2
   5 proton + 3 Nicotinamide adenine dinucleotide phosphate - reduced + Sulfite -> 3 Water + Hydrogen sulfide + 3 Nicotinamide adenine dinucleotide phosphate  (cytosol)
   Genes: 941188.3.1624_14.peg or 941188.3.1625_15.peg

5. Thiosulfate thiol sulfurtransferase
   2 Reduced glutathione + thiosulfate(2-) <-> Oxidized glutathione + Hydrogen sulfide + Sulfite  (cytosol)
   Genes: WP_000143859.1

6. Thiosulfate Sulfurtransferase, EC 2.8.1.1
   hydrogen cyanide + thiosulfate(2-) <-> proton + Sulfite + thiocyanate  (cytosol)
   Genes: SEEPO729_RS01515

7. thiol-containing-reductant:hydroperoxide oxidoreductase
   2 Aryl thiol + Hydroperoxide <-> Water + alcohol + Oxidized thiol-containing reductant (R-S-S-R)  (cytosol)
   Genes: WP_001062618.1 or WP_000244731.1

8. 2-mercaptoethanesulfonate,acetoacetate:NADP+ oxidoreductase
   Acetoacetate + Coenzyme M + Nicotinamide adenine dinucleotide phosphate <-> Carbon dioxide + Nicotinamide adenine dinucleotide phosphate - reduced + 2-(2-Oxopropylthio)ethanesulfonate  (cytosol)
   Genes: WP_000537406.1

9. S-Methyl-3-phospho-1-thio-D-glycerate phosphohydrolase
   Water + S-Methyl-3-phospho-1-thio-D-glycerate <-> proton + S-Methyl-1-thio-D-glycerate + hydrogenphosphate  (cytosol)
   Genes: WP_000359650.1 or SEEPO729_RS01710

10. Sulfoacetaldehyde acetyltransferase, EC 2.3.3.15
   hydrogenphosphate + Sulfoacetaldehyde -> Acetyl phosphate + proton + Sulfite  (cytosol)
   Genes: WP_001285878.1 or SEEPO729_RS16900

11. Sulfate adenyltransferase, EC 2.7.7.4
   ATP + GTP + Water + sulfate -> 5-adenylyl sulfate(2-) + GDP + hydrogenphosphate + Diphosphate  (cytosol)
   Genes: SEEPO729_RS04630 and (WP_000372384.1 or SEEPO729_RS04625)

12. AMP,sulfite:thioredoxin-disulfide oxidoreductase(adenosine-5-phosphosulfate-forming), EC 1.8.4.10
   Water + Phosphoadenosine phosphosulfate + Reduced thioredoxin -> AMP + 2 proton + hydrogenphosphate + Sulfite + Oxidized thioredoxin  (cytosol)
   Genes: unknown gene and SEEPO729_RS04605

13. Thioredoxin reductase (EC 1.8.1.9)
   proton + Nicotinamide adenine dinucleotide phosphate - reduced + Oxidized thioredoxin <-> Nicotinamide adenine dinucleotide phosphate + Reduced thioredoxin  (cytosol)
   Genes: SEEPO729_RS14150

Genes: SEEPO729_RS03395, WP_000130270.1, 941188.3.1623_12.peg, WP_001062618.1, WP_000244731.1, WP_000537406.1, WP_000359650.1, SEEPO729_RS01710, SEEPO729_RS04605, WP_001285878.1, SEEPO729_RS16900, SEEPO729_RS04630, WP_000372384.1, SEEPO729_RS04625, 941188.3.1624_14.peg, 941188.3.1625_15.peg, WP_000460264.1, WP_000899640.1, SEEPO729_RS01515, SEEPO729_RS14150, WP_000143859.1

Subsystem: Sulfur metabolism